Pathway: Porphyrin metabolism - Chlamydia psittaci WC
KEGG pathway cpsw00860
Organism: Chlamydia psittaci WC (Prokaryotes > Bacteria > Chlamydiota > Chlamydia)
Derived from the reference map by orthology, which does not show that the pathway is active here.
Class: Metabolism > Metabolism of cofactors and vitamins

Heme biosynthesis, plants and bacteria, glutamate => heme (module M00121, complete in this genome):
Step 1: L-Glutamate => L-Glutamyl-tRNA(Glu). tRNA(Glu) + L-Glutamate + ATP <=> L-Glutamyl-tRNA(Glu) + Diphosphate + AMP (R05578, EC 6.1.1.17). Catalysed by glutamyl-tRNA synthetase: gltX (B603_0207).
Step 2: L-Glutamyl-tRNA(Glu) => (S)-4-Amino-5-oxopentanoate. L-Glutamyl-tRNA(Glu) + NADPH + H+ <=> (S)-4-Amino-5-oxopentanoate + tRNA(Glu) + NADP+ (R04109, EC 1.2.1.70). Catalysed by glutamyl-tRNA reductase: B603_0035.
Step 3: (S)-4-Amino-5-oxopentanoate => 5-Aminolevulinate. 5-Aminolevulinate <=> (S)-4-Amino-5-oxopentanoate (R02272, EC 5.4.3.8). Catalysed by glutamate-1-semialdehyde 2,1-aminomutase: B603_0686.
Step 4: 5-Aminolevulinate => Porphobilinogen. 2 5-Aminolevulinate <=> Porphobilinogen + 2 H2O (R00036, EC 4.2.1.24). Catalysed by porphobilinogen synthase: hemB (B603_0001).
Step 5: Porphobilinogen => Hydroxymethylbilane. 4 Porphobilinogen + H2O <=> Hydroxymethylbilane + 4 Ammonia (R00084, EC 2.5.1.61). Catalysed by hydroxymethylbilane synthase: B603_0375.
Step 6: Hydroxymethylbilane => Uroporphyrinogen III. Hydroxymethylbilane <=> Uroporphyrinogen III + H2O (R03165, EC 4.2.1.75). Catalysed by uroporphyrinogen-III synthase: B603_0252.
Step 7: Uroporphyrinogen III => Coproporphyrinogen III. Uroporphyrinogen III <=> Coproporphyrinogen III + 4 CO2 (R03197, EC 4.1.1.37). Catalysed by uroporphyrinogen decarboxylase: B603_0938.
Step 8: Coproporphyrinogen III => Protoporphyrinogen IX. Coproporphyrinogen III + 2 S-Adenosyl-L-methionine <=> Protoporphyrinogen IX + 2 CO2 + 2 L-Methionine + 2 5'-Deoxyadenosine (R06895, EC 1.3.98.3). Catalysed by oxygen-independent coproporphyrinogen III oxidase: hemN (B603_0939).
Step 9: Protoporphyrinogen IX => Protoporphyrin. Protoporphyrinogen IX + 3 Oxygen <=> Protoporphyrin + 3 Hydrogen peroxide (R03222, EC 1.3.3.4). Catalysed by protoporphyrinogen/coproporphyrinogen III oxidase: hemG (B603_0940).
Step 10: Protoporphyrin => Heme. Protoporphyrin + Fe2+ <=> Heme + 2 H+ (R00310, EC 4.98.1.1). Catalysed by protoporphyrin/coproporphyrin ferrochelatase: hemH (B603_0155).

Heme biosynthesis, bacteria, glutamyl-tRNA => coproporphyrin III => heme (module M00926, partly present):
Step 1: L-Glutamyl-tRNA(Glu) => (S)-4-Amino-5-oxopentanoate. Reaction R04109 (B603_0035), as in step 2 of module M00121.
Step 2: (S)-4-Amino-5-oxopentanoate => 5-Aminolevulinate. Reaction R02272 (B603_0686), as in step 3 of module M00121.
Step 3: 5-Aminolevulinate => Porphobilinogen. Reaction R00036 (hemB), as in step 4 of module M00121.
Step 4: Porphobilinogen => Hydroxymethylbilane. Reaction R00084 (B603_0375), as in step 5 of module M00121.
Step 5: Hydroxymethylbilane => Uroporphyrinogen III. Reaction R03165 (B603_0252), as in step 6 of module M00121.
Step 6: Uroporphyrinogen III => Coproporphyrinogen III. Reaction R03197 (B603_0938), as in step 7 of module M00121.
Step 7: Coproporphyrinogen III => Coproporphyrin III. Coproporphyrinogen III + 3 Oxygen <=> Coproporphyrin III + 3 Hydrogen peroxide (R04178, EC 1.3.3.15). Catalysed by protoporphyrinogen/coproporphyrinogen III oxidase: hemG.
Step 8: Coproporphyrin III => Fe-coproporphyrin III. Fe-coproporphyrin III + 2 H+ <=> Coproporphyrin III + Fe2+ (R11329, EC 4.99.1.9). Catalysed by protoporphyrin/coproporphyrin ferrochelatase: hemH.
Step 9: Fe-coproporphyrin III => Heme. Reaction R11522. No gene is listed for this step.

Further reactions:
Uroporphyrinogen I => Coproporphyrinogen I. Uroporphyrinogen I <=> Coproporphyrinogen I + 4 CO2 (R04972, EC 4.1.1.37). Catalysed by uroporphyrinogen decarboxylase: B603_0938.

Modules complete in this genome:
Heme biosynthesis, plants and bacteria, glutamate => heme (M00121)
